Primary bile acid biosynthesis in Coprococcus sp. 2789STDY5608819 / [Clostridium] sp. CAG:264 (metagenomic species pangenome msp_0133)
Subsystem of Gut microbiome atlas model msp_0133, a genome-scale metabolic model of Coprococcus sp. 2789STDY5608819 / [Clostridium] sp. CAG:264 (metagenomic species pangenome msp_0133). It holds 8 reactions.
The model file names no subsystems; reactions are grouped by the subsystem or pathway that their identifiers have in BiGG, VMH, KEGG or MetaCyc, so a group may be only a fragment of its pathway.

1. Taurocholate amidohydrolase (rxn02015), EC 3.5.1.24
   H2O + Taurocholate ⇌ Taurine + Cholate  (cytosol)

2. Choloyl-CoA:glycine N-choloyltransferase (rxn02640), EC 2.3.1.65
   Taurine + Choloyl-CoA → CoA + H+ + Taurocholate  (cytosol)

3. chenodeoxycholoyltaurine amidohydrolase (rxn02796), EC 3.5.1.24, 3.5.1.74
   H2O + Taurochenodeoxycholate ⇌ Taurine + Chenodiol  (cytosol)

4. 3alpha,7alpha-dihydroxy-5beta-cholanoyl-CoA:taurineN-choloyltransferase (rxn14228), EC 2.3.1.65
   Taurine + Chenodeoxycholoyl-CoA ⇌ CoA + Taurochenodeoxycholate  (cytosol)

5. Glycochenodeoxycholate amidohydrolase (rxn02795), EC 3.5.1.24
   H2O + Glycochenodeoxycholate ⇌ Glycine + Chenodiol  (cytosol)

6. Choloyl-CoA:glycine N-choloyltransferase (rxn02638), EC 2.3.1.65
   Glycine + Choloyl-CoA → CoA + H+ + Glycocholate  (cytosol)

7. Glycocholate amidohydrolase (rxn04068), EC 3.5.1.24
   H2O + Glycocholate ⇌ Glycine + Cholate  (cytosol)

8. 3alpha,7alpha-dihydroxy-5beta-cholanoyl-CoA:glycineN-choloyltransferase (rxn14193), EC 2.3.1.65
   Glycine + Chenodeoxycholoyl-CoA → CoA + Glycochenodeoxycholate  (cytosol)